SRR9221899.asm1 (Gibbons-Lab/2021_microbiome_course_data): Thiamine metabolism
Organism: an organism or community that the file does not name
3 reactions and 1 gene.
The model file names no subsystems; reactions are grouped by the subsystem or pathway that their identifiers have in BiGG, VMH, KEGG or MetaCyc, so a group may be only a fragment of its pathway.

reaction | equation | compartment | EC | gene rule | PMID
THMP: Thiamin phosphatase | H2O + Thiamin monophosphate => Phosphate + Thiamin | cytosol | 3.1.3.2 | - | -
TMDPK: Thiamine diphosphokinase | ATP + Thiamin => AMP + H+ + Thiamine diphosphate | cytosol | 2.7.6.2 | k79_111_7 | -
TMN: Thiaminase | H2O + Thiamin => 4-Amino-5-hydroxymethyl-2-methylpyrimidine + 4-Methyl-5-(2-hydroxyethyl)-thiazole + H+ | cytosol | 3.5.99.2 | - | -